Glycolysis / Gluconeogenesis in Leptospira biflexa serovar Patoc (strain Patoc 1 / Ames)
Subsystem of Path2Models BMID000000141682, a genome-scale metabolic model of Leptospira biflexa serovar Patoc (strain Patoc 1 / Ames). It holds 39 reactions and 30 genes.
The model assigns no subsystems; reactions are grouped by the KEGG pathway of their KEGG reaction, so a group may be only a fragment of its pathway. Arrows are two-way because the pipeline did not curate directions.

1. D-fructose-1,6-bisphosphate D-glyceraldehyde-3-phosphate-lyase (glycerone-phosphate-forming), EC 4.1.2.13
   D-fructofuranose 1,6-bisphosphate(4-) <=> D-glyceraldehyde 3-phosphate + glycerone phosphate  (intracellular)
   Genes: LBF_1370
   KEGG R01068, R01070

2. D-glyceraldehyde-3-phosphate:NAD+ oxidoreductase (phosphorylating), EC 1.2.1.12, 1.2.1.13, 1.2.1.59
   H(+) + NADH(2-) + 3-phosphonato-D-glyceroyl phosphate(4-) <=> D-glyceraldehyde 3-phosphate + NAD(+) + phosphate  (intracellular)
   Genes: LBF_2026
   KEGG R01061

3. D-glyceraldehyde-3-phosphate aldose-ketose-isomerase, EC 5.3.1.1
   glycerone phosphate <=> D-glyceraldehyde 3-phosphate  (intracellular)
   Genes: LBF_2028
   KEGG R01015

4. D-glyceraldehyde 3-phosphate:NADP+ oxidoreductase, EC 1.2.1.9
   H2O + NADP(+) + D-glyceraldehyde 3-phosphate <=> 2 H(+) + 3-phospho-D-glycerate + NADPH  (intracellular)
   Genes: LBF_0759
   KEGG R01058

5. 2-Phospho-D-glycerate 2,3-phosphomutase, EC 5.4.2.1, 5.4.2.4
   3-phospho-D-glycerate <=> 2-phospho-D-glycerate  (intracellular)
   Genes: LBF_0478
   KEGG R01518

6. 2-phospho-D-glycerate hydro-lyase (phosphoenolpyruvate-forming), EC 4.2.1.11
   H2O + phosphoenolpyruvate <=> 2-phospho-D-glycerate  (intracellular)
   Genes: LBF_1652
   KEGG R00658

7. ATP:3-phospho-D-glycerate 1-phosphotransferase, EC 2.7.2.3
   3-phosphonato-D-glyceroyl phosphate(4-) + ADP <=> 3-phospho-D-glycerate + ATP  (intracellular)
   Genes: LBF_2027
   KEGG R01512

8. D-glyceraldehyde-3-phosphate:ferredoxin oxidoreductase, EC 1.2.7.5, 1.2.7.6
   2 H(+) + 3-phospho-D-glycerate + 2 reduced ferredoxin <=> 2 oxidized ferredoxin + H2O + D-glyceraldehyde 3-phosphate  (intracellular)
   Genes: LBF_0759
   KEGG R07159

9. D-glyceraldehyde-3-phosphate:NADP+ oxidoreductase (phosphorylating), EC 1.2.1.13, 1.2.1.59
   H(+) + 3-phosphonato-D-glyceroyl phosphate(4-) + NADPH <=> NADP(+) + D-glyceraldehyde 3-phosphate + phosphate  (intracellular)
   Genes: LBF_2026
   KEGG R01063

10. Acetaldehyde:NADP+ oxidoreductase, EC 1.2.1.3, 1.2.1.4, 1.2.1.5
   H2O + NADP(+) + acetaldehyde <=> 2 H(+) + acetate + NADPH  (intracellular)
   Genes: LBF_2843
   KEGG R00711

11. Acetaldehyde:NAD+ oxidoreductase, EC 1.17.1.4, 1.2.1.18, 1.2.1.19, 1.2.1.21, 1.2.1.22, 1.2.1.24, 1.2.1.28, 1.2.1.3, 1.2.1.31, 1.2.1.32, 1.2.1.36, 1.2.1.39, 1.2.1.41, 1.2.1.46, 1.2.1.47, 1.2.1.48, 1.2.1.5, 1.2.1.69, 1.2.1.8, 1.5.1.12
   H2O + acetaldehyde + NAD(+) <=> 2 H(+) + NADH(2-) + acetate  (intracellular)
   Genes: LBF_2843
   KEGG R00710

12. Acetate:CoA ligase (AMP-forming), EC 6.2.1.1
   diphosphate(3-) + AMP + acetyl-CoA(4-) <=> CoA + acetate + ATP  (intracellular)
   Genes: LBF_3332
   KEGG R00235

13. Acetate:CoA ligase (ADP-forming), EC 6.2.1.13
   CoA + acetate + ATP <=> acetyl-CoA(4-) + ADP + phosphate  (intracellular)
   Genes: LBF_3332
   KEGG R00229

14. acetyl-CoA:enzyme N6-(dihydrolipoyl)lysine S-acetyltransferase, EC 2.3.1.12
   dihydrolipoylprotein + acetyl-CoA(4-) <=> CoA + [Dihydrolipoyllysine-residue acetyltransferase] S-acetyldihydrolipoyllysine  (intracellular)
   Genes: LBF_1505 or LBF_1023 or LBF_1506 or LBF_1848 or LBF_2820
   KEGG R02569

15. R03270, EC 1.2.4.1
   H(+) + [Dihydrolipoyllysine-residue acetyltransferase] S-acetyldihydrolipoyllysine + Thiamine diphosphate <=> 2-Hydroxyethyl-ThPP + Enzyme N6-(lipoyl)lysine  (intracellular)
   Genes: LBF_1506 or LBF_1023 or LBF_1505 or LBF_1848 or LBF_2820
   KEGG R03270

16. pyruvate:thiamin diphosphate acetaldehydetransferase (decarboxylating), EC 1.2.4.1, 2.2.1.6, 4.1.1.1
   H(+) + H(+) + pyruvate + Thiamine diphosphate <=> CO(2) + 2-Hydroxyethyl-ThPP  (intracellular)
   Genes: LBF_1506 or LBF_0583 or LBF_0766 or LBF_2291 or LBF_2292 or LBF_1023 or LBF_1505 or LBF_1848 or LBF_2820
   KEGG R00014

17. ATP:oxaloacetate carboxy-lyase (transphosphorylating;phosphoenolpyruvate-forming), EC 4.1.1.49
   CO(2) + ADP + phosphoenolpyruvate <=> ATP + oxaloacetate  (intracellular)
   Genes: LBF_2886
   KEGG R00341

18. GTP:oxaloacetate carboxy-lyase (adding GTP;phosphoenolpyruvate-forming), EC 4.1.1.32
   H(+) + oxaloacetate + GTP <=> CO(2) + GDP(2-) + phosphoenolpyruvate  (intracellular)
   Genes: LBF_2886
   KEGG R00431

19. pyruvate:ferredoxin 2-oxidoreductase (CoA-acetylating), EC 1.2.7.-, 1.2.7.1
   H(+) + CO(2) + reduced ferredoxin + acetyl-CoA(4-) <=> CoA + oxidized ferredoxin + pyruvate  (intracellular)
   Genes: LBF_1023 or LBF_1505 or LBF_1506 or LBF_1848 or LBF_2820
   KEGG R01196

20. ATP:pyruvate 2-O-phosphotransferase, EC 2.7.1.40
   pyruvate + ATP <=> H(+) + ADP + phosphoenolpyruvate  (intracellular)
   Genes: LBF_0740 or LBF_4260 or LBF_0084
   KEGG R00200

21. ITP:oxaloacetate carboxy-lyase (adding ITP; phosphoenolpyruvate-forming), EC 4.1.1.32, 4.1.1.49
   H(+) + CO(2) + phosphoenolpyruvate + IDP <=> ITP(3-) + oxaloacetate  (intracellular)
   Genes: LBF_2886
   KEGG R00726

22. enzyme N6-(dihydrolipoyl)lysine:NAD+ oxidoreductase, EC 1.8.1.4
   H(+) + NADH(2-) + Enzyme N6-(lipoyl)lysine <=> dihydrolipoylprotein + NAD(+)  (intracellular)
   Genes: LBF_1023 or LBF_1848 or LBF_2820 or LBF_1022 or LBF_1024 or LBF_1505 or LBF_1506
   KEGG R07618

23. ethanol:NAD+ oxidoreductase, EC 1.1.1.1, 1.1.1.6, 1.1.1.71, 1.1.1.78
   H(+) + NADH(2-) + acetaldehyde <=> ethanol + NAD(+)  (intracellular)
   Genes: LBF_1272 or LBF_3179
   KEGG R00754

24. Ethanol:NADP+ oxidoreductase, EC 1.1.1.1, 1.1.1.184, 1.1.1.191, 1.1.1.2, 1.1.1.21, 1.1.1.215, 1.1.1.263, 1.1.1.265, 1.1.1.283, 1.1.1.71, 1.1.1.72, 1.1.1.79, 1.1.1.91
   H(+) + NADPH + acetaldehyde <=> ethanol + NADP(+)  (intracellular)
   Genes: LBF_1272 or LBF_3179
   KEGG R00746

25. ethanol:cytochrome c oxidoreductase, EC 1.1.2.8
   2 H(+) + 2 ferrocytochrome c + acetaldehyde <=> 2 ferricytochrome c + ethanol  (intracellular)
   Genes: LBF_1272 or LBF_3179
   KEGG R05198

26. ethanol:cytochrome c oxidoreductase, EC 1.1.2.7
   2 H(+) + 2 a reduced cytochrome cL + acetaldehyde <=> ethanol + 2 Cytochrome cL  (intracellular)
   Genes: LBF_1272 or LBF_3179
   KEGG R09127

27. ATP:D-fructose-6-phosphate 1-phosphotransferase, EC 2.7.1.11
   H(+) + D-fructofuranose 1,6-bisphosphate(4-) + ADP <=> ATP + beta-D-fructofuranose 6-phosphate(2-)  (intracellular)
   Genes: LBF_4172 or LBF_1510
   KEGG R00756, R04779

28. D-Fructose-1,6-bisphosphate 1-phosphohydrolase, EC 3.1.3.11
   H2O + D-fructofuranose 1,6-bisphosphate(4-) <=> beta-D-fructofuranose 6-phosphate(2-) + phosphate  (intracellular)
   Genes: LBF_1510 or LBF_4172
   KEGG R00762, R04780

29. alpha-D-Glucose 6-phosphate ketol-isomerase, EC 5.3.1.9
   beta-D-fructofuranose 6-phosphate(2-) <=> alpha-D-glucose 6-phosphate(2-)  (intracellular)
   Genes: LBF_0074
   KEGG R02740

30. alpha-D-Glucose 6-phosphate ketol-isomerase, EC 5.1.3.15, 5.3.1.9
   alpha-D-glucose 6-phosphate(2-) <=> beta-D-glucose 6-phosphate(2-)  (intracellular)
   Genes: LBF_0074
   KEGG R02739

31. D-glucose-6-phosphate aldose-ketose-isomerase, EC 5.3.1.9
   beta-D-fructofuranose 6-phosphate(2-) <=> beta-D-glucose 6-phosphate(2-)  (intracellular)
   Genes: LBF_0074
   KEGG R00771, R03321

32. ATP:beta-D-glucose 6-phosphotransferase, EC 2.7.1.1, 2.7.1.2
   H(+) + beta-D-glucose 6-phosphate(2-) + ADP <=> beta-D-glucose + ATP  (intracellular)
   Genes: LBF_1442
   KEGG R01600

33. Polyphosphate:D-glucose 6-phosphotransferase, EC 2.7.1.63
   beta-D-glucose + an oligophosphate <=> an oligophosphate + beta-D-glucose 6-phosphate(2-)  (intracellular)
   Genes: LBF_1442
   KEGG R02187

34. Polyphosphate:D-glucose 6-phosphotransferase, EC 2.7.1.63
   an oligophosphate + alpha-D-glucose <=> an oligophosphate + alpha-D-glucose 6-phosphate(2-)  (intracellular)
   Genes: LBF_1442
   KEGG R02189

35. ATP:alpha-D-glucose 6-phosphotransferase, EC 2.7.1.1, 2.7.1.2
   H(+) + alpha-D-glucose 6-phosphate(2-) + ADP <=> ATP + alpha-D-glucose  (intracellular)
   Genes: LBF_1442
   KEGG R01786

36. alpha-D-Glucose 6-phosphate phosphohydrolase, EC 3.1.3.9
   H2O + alpha-D-glucose 6-phosphate(2-) <=> phosphate + alpha-D-glucose  (intracellular)
   Genes: LBF_1442
   KEGG R01788

37. ADP:D-glucose 6-phosphotransferase, EC 2.7.1.147
   H(+) + AMP + alpha-D-glucose 6-phosphate(2-) <=> ADP + alpha-D-glucose  (intracellular)
   Genes: LBF_1442
   KEGG R09085

38. ADP:D-glucose 6-phosphotransferase, EC 2.7.1.147
   H(+) + AMP + beta-D-glucose 6-phosphate(2-) <=> beta-D-glucose + ADP  (intracellular)
   Genes: LBF_1442
   KEGG R09086

39. ADP:D-fructose-6-phosphate 1-phosphotransferase, EC 2.7.1.146
   H(+) + AMP + D-fructofuranose 1,6-bisphosphate(4-) <=> ADP + beta-D-fructofuranose 6-phosphate(2-)  (intracellular)
   Genes: LBF_1510 or LBF_4172
   KEGG R05805, R09084

Genes: LBF_1370, LBF_2843, LBF_1272, LBF_3179, LBF_1506, LBF_0583, LBF_0766, LBF_2291, LBF_2292, LBF_1023, LBF_1505, LBF_1848, LBF_2820, LBF_0740, LBF_4260, LBF_0084, LBF_1652, LBF_0478, LBF_2026, LBF_2028, LBF_4172, LBF_1510, LBF_0074, LBF_1442, LBF_1022, LBF_1024, LBF_2027, LBF_2886, LBF_0759, LBF_3332